# Cardiolipin Biosynthesis CL(20:5(5Z,8Z,11Z,14Z,17Z)/16:0/16:0/20:5(5Z,8Z,11Z,14Z,17Z)) (SMP0682055)

Organism: Rattus norvegicus
Category: Metabolite Pathway / Metabolic
Propagated by homology from S

## Description
Cardiolipin (CL) is an important component of the inner mitochondrial membrane where it constitutes about 20% of the total lipid composition. It is essential for the optimal function of numerous enzymes that are involved in mitochondrial energy metabolism (Wikipedia). Cardiolipin biosynthesis occurs mainly in the mitochondria, but there also exists an alternative synthesis route for CDP-diacylglycerol that takes place in the endoplasmic reticulum. This second route may supplement this pathway. All membrane-localized enzymes are coloured dark green in the image. First, dihydroxyacetone phosphate (or glycerone phosphate) from glycolysis is used by the cytosolic enzyme glycerol-3-phosphate dehydrogenase [NAD(+)] to synthesize sn-glycerol 3-phosphate. Second, the mitochondrial outer membrane enzyme glycerol-3-phosphate acyltransferase esterifies an acyl-group to the sn-1 position of sn-glycerol 3-phosphate to form 1-acyl-sn-glycerol 3-phosphate (lysophosphatidic acid or LPA). Third, the enzyme 1-acyl-sn-glycerol-3-phosphate acyltransferase converts LPA into phosphatidic acid (PA or 1,2-diacyl-sn-glycerol 3-phosphate) by esterifying an acyl-group to the sn-2 position of the glycerol backbone. PA is then transferred to the inner mitochondrial membrane to continue cardiolipin synthesis. Fourth, magnesium-dependent phosphatidate cytidylyltransferase catalyzes the conversion of PA into CDP-diacylglycerol. Fifth, CDP-diacylglycerol--glycerol-3-phosphate 3-phosphatidyltransferase synthesizes phosphatidylglycerophosphate (PGP). Sixth, phosphatidylglycerophosphatase and protein-tyrosine phosphatase dephosphorylates PGP to form phosphatidylglycerol (PG). Last, cardiolipin synthase catalyzes the synthesis of cardiolipin by transferring a phosphatidyl group from a second CDP-diacylglycerol to PG. It requires a divalent metal cation cofactor.

## References
PMID 15057822, PMID 22673903, PMID 15489334, PMID 15632090